One subsystem of Arnold2014_WT_cold_Loopless (HAHerrmann/FluxSamplingCol0Fum2), a genome-scale metabolic model of Arabidopsis thaliana: 4 reactions and 4 genes.

1. AL synthase, EC 2.2.1.6
   2-(alpha-Hydroxyethyl)thiamine diphosphate + Pyruvate -> 2-Acetolactate + ThPP, Thiamine pyrophosphate  (chloroplast)
   Genes: 2*(CSR1 [AT3G48560]) Closed in the default model.

2. Ketol-acid reductoisomerase, EC 1.1.1.86
   2-Acetolactate -> 3-Hydroxy-3-methyl-2-oxobutanoic acid  (chloroplast)
   Genes: AT3G58610 Closed in the default model.

3. Ketol-acid reductoisomerase, EC 1.1.1.86
   H+, proton + 3-Hydroxy-3-methyl-2-oxobutanoic acid + NADPH -> NADP+ + 2,3-Dihydroxy-3-methylbutanoate  (chloroplast)
   Genes: AT3G58610 Closed in the default model.

4. DH-acid dehydratase, EC 4.2.1.9
   2,3-Dihydroxy-3-methylbutanoate -> H2O, water + 3-Methyl-2-oxobutanoate  (chloroplast)
   Genes: AT3G23940 Closed in the default model.

Genes: 2*, CSR1, AT3G58610, AT3G23940

Subsystem: leucine synthesis, valine synthesis